One subsystem of Alcanivorax-pacificus (paromita98/RECONSTRUCTION-OF-GENOME-SCALE-METABOLIC-MODEL), a genome-scale metabolic model of Isoalcanivorax pacificus: 5 reactions and 10 genes.

- H2O + NAD + Benzaldehyde ⇌ 2 H+ + NADH + Benzoate in the cytosol. Benzaldehyde:NAD+ oxidoreductase (EC 1.2.1.29), encoded by NZ_CP004387_1_1313383_1312004 or NZ_CP004387_1_1556280_1557737 or NZ_CP004387_1_2756613_2758019 or NZ_CP004387_1_773321_771885.
- H2O + NAD + Gentisate aldehyde ⇌ 2 H+ + NADH + Gentisate in the cytosol. Gentisate aldehyde:NAD+ oxidoreductase (EC 1.2.1.29), encoded by NZ_CP004387_1_1313263_1312028 or NZ_CP004387_1_1556280_1557737 or NZ_CP004387_1_773321_771885.
- H2O + NAD + 4-Hydroxyphenylacetaldehyde ⇌ 2 H+ + NADH + 4-Hydroxyphenylacetate in the cytosol. 4-Hydroxyphenylacetaldehyde:NAD+ oxidoreductase (EC 1.2.1.5), encoded by NZ_CP004387_1_1313263_1312028 or NZ_CP004387_1_1556280_1557737 or NZ_CP004387_1_773351_771888.
- H2O + NAD + Protocatechuatealdehyde ⇌ 2 H+ + NADH + Homoprotocatechuate in the cytosol. 3,4-Dihydroxyphenylacetaldehyde:NAD+ oxidoreductase (EC 1.2.1.5), encoded by NZ_CP004387_1_122227_120842 or NZ_CP004387_1_1313440_1312046 or NZ_CP004387_1_1556280_1557737 or NZ_CP004387_1_1605592_1607118 or NZ_CP004387_1_2084304_2082997 or NZ_CP004387_1_773321_771885.
- H2O + NAD + Cuminaldehyde ⇌ 2 H+ + NADH + p-Cumate in the cytosol. p-cumic aldehyde:NAD+ oxidoreductase (EC 1.2.1.29), encoded by NZ_CP004387_1_1313263_1312028 or NZ_CP004387_1_1556280_1557737 or NZ_CP004387_1_773321_771885.

Genes: NZ_CP004387_1_1313383_1312004, NZ_CP004387_1_1556280_1557737, NZ_CP004387_1_2756613_2758019, NZ_CP004387_1_773321_771885, NZ_CP004387_1_1313263_1312028, NZ_CP004387_1_773351_771888, NZ_CP004387_1_122227_120842, NZ_CP004387_1_1313440_1312046, NZ_CP004387_1_1605592_1607118, NZ_CP004387_1_2084304_2082997

Subsystem: (-)-dehydrodiconiferyl alcohol degradation